Cellulomonas_SEED_model (itsamit/GCM): Propanoate metabolism
Organism: an organism or community that the file does not name
9 reactions and 9 genes.
The model file names no subsystems; reactions are grouped by the subsystem or pathway that their identifiers have in BiGG, VMH, KEGG or MetaCyc, so a group may be only a fragment of its pathway.

- Pyruvate + D-methylmalonyl-CoA <-> Oxaloacetate + Propionyl-CoA in the cytosol_0. (S)-2-Methyl-3-oxopropanoyl-CoA:pyruvate carboxyltransferase (EC 2.1.3.1), encoded by fig|6666666.1000126.peg.905.
- Pyruvate + Malonyl-CoA <-> Acetyl-CoA + Oxaloacetate in the cytosol_0. Malonyl CoA pyruvate carboxytransferase (EC 2.1.3.1), encoded by fig|6666666.1000126.peg.905.
- H2O + Oxaloacetate + Propionyl-CoA -> CoA + H+ + 2-Methylcitrate in the cytosol_0. propanoyl CoA oxaloacetate C propanoyltransferase thioester hydrolysing 1 carboxyethyl forming (EC 2.3.3.5, 4.1.3.31), encoded by fig|6666666.1000126.peg.3579.
- CoA + 2-Oxobutyrate <-> Formate + Propionyl-CoA in the cytosol_0. propanoyl CoA formate C propanoyltransferase (EC 2.3.1.-, 2.3.1.54), encoded by fig|6666666.1000126.peg.1168.
- Phosphate + Propionyl-CoA <-> CoA + Propionyl in the cytosol_0. propanoyl CoA phosphate propanoyltransferase (EC 2.3.1.-, 2.3.1.222, 2.3.1.8), encoded by fig|6666666.1000126.peg.1850.
- ATP + Propionate <-> ADP + Propionyl in the cytosol_0. ATP propanoate phosphotransferase (EC 2.7.2.1, 2.7.2.15), encoded by fig|6666666.1000126.peg.1851.
- NADP + CoA + 3-Oxopropanoate <-> NADPH + H+ + Malonyl-CoA in the cytosol_0. 3 oxopropanoate NADP plus oxidoreductase CoA malonylating (EC 1.2.1.-, 1.2.1.18, 1.2.1.75), encoded by fig|6666666.1000126.peg.2361.
- Methylisocitrate <-> H2O + cis-2-Methylaconitate in the cytosol_0. (2S,3R)-3-Hydroxybutane-1,2,3-tricarboxylate hydro-lyase (EC 4.2.1.99), encoded by fig|6666666.1000126.peg.1177.
- NAD + 2-Hydroxybutyrate <-> NADH + H+ + 2-Oxobutyrate in the cytosol_0. 2-Hydroxybutyrate:NAD+ oxidoreductase (EC 1.1.1.27), encoded by fig|6666666.1000126.peg.3368 or fig|6666666.1000126.peg.654.